# Valine, leucine and isoleucine degradation - Pseudoalteromonas sp. MM1
KEGG pathway psmm00280
Organism: Pseudoalteromonas sp. MM1 (Prokaryotes > Bacteria > other Gammaproteobacteria > Pseudoalteromonas)
The steps and any description are KEGG's general ones. This genome's genes are matched to them by orthology.
Class: Metabolism > Amino acid metabolism

Leucine degradation, leucine => acetoacetate + acetyl-CoA (module M00036, complete in this genome):
(1) L-Leucine <=> 4-Methyl-2-oxopentanoate. L-Leucine + 2-Oxoglutarate <=> 4-Methyl-2-oxopentanoate + L-Glutamate (R01090, EC 2.6.1.42). Catalysed by branched-chain amino acid aminotransferase: PspMM1_19090.
(2) 4-Methyl-2-oxopentanoate + Enzyme N6-(lipoyl)lysine => [Dihydrolipoyllysine-residue (2-methylpropanoyl)transferase] S-(3-methylbutanoyl)dihydrolipoyllysine. 4-Methyl-2-oxopentanoate + Thiamin diphosphate <=> 3-Methyl-1-hydroxybutyl-ThPP + CO2 (R07601, EC 1.2.4.4). Catalysed by 2-oxoisovalerate dehydrogenase E1 component subunit alpha: bkdA1 (PspMM1_16870); 2-oxoisovalerate dehydrogenase E1 component subunit beta: bkdA2 (PspMM1_16860). Then: 3-Methyl-1-hydroxybutyl-ThPP + Enzyme N6-(lipoyl)lysine <=> [Dihydrolipoyllysine-residue (2-methylpropanoyl)transferase] S-(3-methylbutanoyl)dihydrolipoyllysine + Thiamin diphosphate (R07602, EC 1.2.4.4). Catalysed by 2-oxoisovalerate dehydrogenase E1 component subunit alpha: bkdA1; 2-oxoisovalerate dehydrogenase E1 component subunit beta: bkdA2.
(3) [Dihydrolipoyllysine-residue (2-methylpropanoyl)transferase] S-(3-methylbutanoyl)dihydrolipoyllysine => 3-Methylbutanoyl-CoA + Enzyme N6-(dihydrolipoyl)lysine. 3-Methylbutanoyl-CoA + Enzyme N6-(dihydrolipoyl)lysine <=> CoA + [Dihydrolipoyllysine-residue (2-methylpropanoyl)transferase] S-(3-methylbutanoyl)dihydrolipoyllysine (R04097, EC 2.3.1.168). Catalysed by 2-oxoisovalerate dehydrogenase E2 component (dihydrolipoyl transacylase): bkdB (PspMM1_16850).
(4) Enzyme N6-(dihydrolipoyl)lysine => Enzyme N6-(lipoyl)lysine. Enzyme N6-(dihydrolipoyl)lysine + NAD+ <=> Enzyme N6-(lipoyl)lysine + NADH + H+ (R07618, EC 1.8.1.4). Catalysed by dihydrolipoyl dehydrogenase: PspMM1_23840, lpdA (PspMM1_28070).
(5) From the product of step 3: 3-Methylbutanoyl-CoA => 3-Methylcrotonyl-CoA. 3-Methylbutanoyl-CoA + FAD <=> 3-Methylcrotonyl-CoA + FADH2 (R04095, EC 1.3.8.4, 1.3.8.7). Catalysed by acyl-CoA dehydrogenase: PspMM1_38950; isovaleryl-CoA dehydrogenase: liuA (PspMM1_15460).
(6) 3-Methylcrotonyl-CoA => 3-Methylglutaconyl-CoA. ATP + 3-Methylcrotonyl-CoA + HCO3- <=> ADP + Orthophosphate + 3-Methylglutaconyl-CoA (R04138, EC 6.4.1.4). Catalysed by 3-methylcrotonyl-CoA carboxylase alpha subunit: liuD (PspMM1_15430); 3-methylcrotonyl-CoA carboxylase beta subunit: liuB (PspMM1_15450).
(7) 3-Methylglutaconyl-CoA <=> (S)-3-Hydroxy-3-methylglutaryl-CoA. (S)-3-Hydroxy-3-methylglutaryl-CoA <=> 3-Methylglutaconyl-CoA + H2O (R02085, EC 4.2.1.18). Catalysed by methylglutaconyl-CoA hydratase: PspMM1_15440.
(8) (S)-3-Hydroxy-3-methylglutaryl-CoA => Acetoacetate. (S)-3-Hydroxy-3-methylglutaryl-CoA <=> Acetyl-CoA + Acetoacetate (R01360, EC 4.1.3.4). Catalysed by hydroxymethylglutaryl-CoA lyase: PspMM1_15420.

Further reactions:
  L-Leucine <=> 4-Methyl-2-oxopentanoate. L-Leucine + H2O + NAD+ <=> 4-Methyl-2-oxopentanoate + Ammonia + NADH + H+ (R01088, EC 1.4.1.9). Catalysed by leucine dehydrogenase: ldh (PspMM1_20390).
  3-Methyl-2-oxobutanoic acid + Thiamin diphosphate => 2-Methyl-1-hydroxypropyl-ThPP. 3-Methyl-2-oxobutanoic acid + Thiamin diphosphate <=> 2-Methyl-1-hydroxypropyl-ThPP + CO2 (R07599, EC 1.2.4.4). Catalysed by 2-oxoisovalerate dehydrogenase E1 component subunit alpha: bkdA1; 2-oxoisovalerate dehydrogenase E1 component subunit beta: bkdA2.
  2-Methyl-1-hydroxypropyl-ThPP + Enzyme N6-(lipoyl)lysine <=> [Dihydrolipoyllysine-residue (2-methylpropanoyl)transferase] S-(2-methylpropanoyl)dihydrolipoyllysine + Thiamin diphosphate (R07600, EC 1.2.4.4). Catalysed by 2-oxoisovalerate dehydrogenase E1 component subunit alpha: bkdA1; 2-oxoisovalerate dehydrogenase E1 component subunit beta: bkdA2.
  (S)-3-Methyl-2-oxopentanoic acid + Thiamin diphosphate => 2-Methyl-1-hydroxybutyl-ThPP. (S)-3-Methyl-2-oxopentanoic acid + Thiamin diphosphate <=> 2-Methyl-1-hydroxybutyl-ThPP + CO2 (R07603, EC 1.2.4.4). Catalysed by 2-oxoisovalerate dehydrogenase E1 component subunit alpha: bkdA1; 2-oxoisovalerate dehydrogenase E1 component subunit beta: bkdA2.
  Enzyme N6-(lipoyl)lysine + 2-Methyl-1-hydroxybutyl-ThPP => [Dihydrolipoyllysine-residue (2-methylpropanoyl)transferase] S-(2-methylbutanoyl)dihydrolipoyllysine + Thiamin diphosphate. 2-Methyl-1-hydroxybutyl-ThPP + Enzyme N6-(lipoyl)lysine <=> [Dihydrolipoyllysine-residue (2-methylpropanoyl)transferase] S-(2-methylbutanoyl)dihydrolipoyllysine + Thiamin diphosphate (R07604, EC 1.2.4.4). Catalysed by 2-oxoisovalerate dehydrogenase E1 component subunit alpha: bkdA1; 2-oxoisovalerate dehydrogenase E1 component subunit beta: bkdA2.
  [Dihydrolipoyllysine-residue (2-methylpropanoyl)transferase] S-(2-methylbutanoyl)dihydrolipoyllysine => (S)-2-Methylbutanoyl-CoA + Enzyme N6-(dihydrolipoyl)lysine. (S)-2-Methylbutanoyl-CoA + Enzyme N6-(dihydrolipoyl)lysine <=> CoA + [Dihydrolipoyllysine-residue (2-methylpropanoyl)transferase] S-(2-methylbutanoyl)dihydrolipoyllysine (R03174, EC 2.3.1.168). Catalysed by 2-oxoisovalerate dehydrogenase E2 component (dihydrolipoyl transacylase): bkdB.
  (S)-2-Methylbutanoyl-CoA => 2-Methylbut-2-enoyl-CoA. (S)-2-Methylbutanoyl-CoA + Acceptor <=> 2-Methylbut-2-enoyl-CoA + Reduced acceptor (R03172, EC 1.3.8.7). Catalysed by acyl-CoA dehydrogenase: PspMM1_38950.
  2-Methylbut-2-enoyl-CoA => (2S,3S)-3-Hydroxy-2-methylbutanoyl-CoA. (2S,3S)-3-Hydroxy-2-methylbutanoyl-CoA <=> 2-Methylbut-2-enoyl-CoA + H2O (R04204, EC 4.2.1.17). Catalysed by 3-hydroxyacyl-CoA dehydrogenase / enoyl-CoA hydratase / 3-hydroxybutyryl-CoA epimerase: fadJ (PspMM1_10360); 3-hydroxyacyl-CoA dehydrogenase / enoyl-CoA hydratase / 3-hydroxybutyryl-CoA epimerase / enoyl-CoA isomerase: fadB (PspMM1_00110).
  (2S,3S)-3-Hydroxy-2-methylbutanoyl-CoA <=> 2-Methylacetoacetyl-CoA. (2S,3S)-3-Hydroxy-2-methylbutanoyl-CoA + NAD+ <=> 2-Methylacetoacetyl-CoA + NADH + H+ (R04203, EC 1.1.1.35). Catalysed by 3-hydroxyacyl-CoA dehydrogenase / enoyl-CoA hydratase / 3-hydroxybutyryl-CoA epimerase: fadJ; 3-hydroxyacyl-CoA dehydrogenase / enoyl-CoA hydratase / 3-hydroxybutyryl-CoA epimerase / enoyl-CoA isomerase: fadB.
  2-Methylacetoacetyl-CoA => Propanoyl-CoA + Acetyl-CoA. Propanoyl-CoA + Acetyl-CoA <=> CoA + 2-Methylacetoacetyl-CoA (R00927, EC 2.3.1.16). Catalysed by acetyl-CoA acyltransferase: fadA (PspMM1_00100), fadI (PspMM1_10350).
  Acetyl-CoA <=> Acetoacetyl-CoA. 2 Acetyl-CoA <=> CoA + Acetoacetyl-CoA (R00238, EC 2.3.1.16, 2.3.1.9). Catalysed by acetyl-CoA C-acetyltransferase: ivdA (PspMM1_15480); acetyl-CoA acyltransferase: fadA, fadI.
  [Dihydrolipoyllysine-residue (2-methylpropanoyl)transferase] S-(2-methylpropanoyl)dihydrolipoyllysine => 2-Methylpropanoyl-CoA + Enzyme N6-(dihydrolipoyl)lysine. 2-Methylpropanoyl-CoA + Enzyme N6-(dihydrolipoyl)lysine <=> CoA + [Dihydrolipoyllysine-residue (2-methylpropanoyl)transferase] S-(2-methylpropanoyl)dihydrolipoyllysine (R02662, EC 2.3.1.168). Catalysed by 2-oxoisovalerate dehydrogenase E2 component (dihydrolipoyl transacylase): bkdB.
  2-Methylpropanoyl-CoA => 2-Methylprop-2-enoyl-CoA. 2-Methylpropanoyl-CoA + Acceptor <=> 2-Methylprop-2-enoyl-CoA + Reduced acceptor (R02661, EC 1.3.8.7). Catalysed by acyl-CoA dehydrogenase: PspMM1_38950.
  2-Methylprop-2-enoyl-CoA => (S)-3-Hydroxyisobutyryl-CoA. 2-Methylprop-2-enoyl-CoA + H2O <=> (S)-3-Hydroxyisobutyryl-CoA (R04224, EC 4.2.1.17). Catalysed by 3-hydroxyacyl-CoA dehydrogenase / enoyl-CoA hydratase / 3-hydroxybutyryl-CoA epimerase: fadJ; 3-hydroxyacyl-CoA dehydrogenase / enoyl-CoA hydratase / 3-hydroxybutyryl-CoA epimerase / enoyl-CoA isomerase: fadB.
  (S)-3-Hydroxyisobutyrate <=> (S)-Methylmalonate semialdehyde. (S)-3-Hydroxyisobutyrate + NAD+ <=> (S)-Methylmalonate semialdehyde + NADH + H+ (R05066, EC 1.1.1.31). Catalysed by 3-hydroxyisobutyrate dehydrogenase: ivdF (PspMM1_15530).
  3-Methylcrotonyl-CoA <=> 3-Hydroxyisovaleryl-CoA. 3-Hydroxyisovaleryl-CoA <=> 3-Methylcrotonyl-CoA + H2O (R04137, EC 4.2.1.17). Catalysed by 3-hydroxyacyl-CoA dehydrogenase / enoyl-CoA hydratase / 3-hydroxybutyryl-CoA epimerase: fadJ; 3-hydroxyacyl-CoA dehydrogenase / enoyl-CoA hydratase / 3-hydroxybutyryl-CoA epimerase / enoyl-CoA isomerase: fadB.
  Acetoacetate <=> Acetoacetyl-CoA. Succinyl-CoA + Acetoacetate <=> Succinate + Acetoacetyl-CoA (R00410, EC 2.8.3.5). Catalysed by 3-oxoacid CoA-transferase subunit A: dhcA (PspMM1_15410); 3-oxoacid CoA-transferase subunit B: liuG (PspMM1_15400).
  L-Valine <=> 3-Methyl-2-oxobutanoic acid. L-Valine + 2-Oxoglutarate <=> 3-Methyl-2-oxobutanoic acid + L-Glutamate (R01214, EC 2.6.1.42). Catalysed by branched-chain amino acid aminotransferase: PspMM1_19090.
  L-Valine <=> 3-Methyl-2-oxobutanoic acid. L-Valine + H2O + NAD+ <=> 3-Methyl-2-oxobutanoic acid + Ammonia + NADH + H+ (R01434, EC 1.4.1.9). Catalysed by leucine dehydrogenase: ldh.
  2-Methyl-3-oxopropanoate => Propanoyl-CoA. 2-Methyl-3-oxopropanoate + CoA + NAD+ <=> Propanoyl-CoA + CO2 + NADH + H+ (R00922, EC 1.2.1.27). Catalysed by malonate-semialdehyde dehydrogenase (acetylating) / methylmalonate-semialdehyde dehydrogenase: ivdB (PspMM1_15490).
  L-Isoleucine <=> (S)-3-Methyl-2-oxopentanoic acid. L-Isoleucine + 2-Oxoglutarate <=> (S)-3-Methyl-2-oxopentanoic acid + L-Glutamate (R02199, EC 2.6.1.42). Catalysed by branched-chain amino acid aminotransferase: PspMM1_19090.

Modules complete in this genome:
  Leucine degradation, leucine => acetoacetate + acetyl-CoA (M00036)
